Lahtvee2016 - Automatically generated model for S. cerevisiae - temp36_2 (BioModels MODEL1511100026): Trehalose metabolism
Organism: Saccharomyces cerevisiae
4 reactions.

1. Trehalose-6-phosphate synthase, EC 2.4.1.15
   UDP-glucose + alpha-D-glucose 6-phosphate ⇌ alpha,alpha'-trehalose 6-phosphate + UDP  (cytosol)

2. Trehalose-phosphatase, EC 3.1.3.12
   alpha,alpha'-trehalose 6-phosphate + H2O ⇌ alpha,alpha-trehalose + phosphate  (cytosol)

3. Vacuolar acid trehalase, EC 3.2.1.28
   alpha,alpha-trehalose + H2O → 2 alpha-D-glucose  (cytosol)

4. Trehalose synthase complex regulatory subunit TPS3, EC 2.4.1.15
   UDP-glucose + alpha-D-glucose 6-phosphate → alpha,alpha'-trehalose 6-phosphate + UDP  (cytosol)